Path2Models BMID000000140493: One carbon pool by folate
Organism: Methanocaldococcus jannaschii (strain ATCC 43067 / DSM 2661 / JAL-1 / JCM 10045 / NBRC 100440)
9 reactions and 5 genes.
The model assigns no subsystems; reactions are grouped by the KEGG pathway of their KEGG reaction, so a group may be only a fragment of its pathway. Arrows are two-way because the pipeline did not curate directions.

1. 5,10-Methylenetetrahydrofolate:dUMP C-methyltransferase, EC 2.1.1.45
   (6R)-5,10-methylenetetrahydrofolate + dUMP ⇌ dTMP + dihydrofolate(2-)  (intracellular)
   Genes: MJ_RS02700 [MJ_0511]

2. 5,10-Methylenetetrahydrofolate:glycine hydroxymethyltransferase, EC 2.1.2.1
   (6R)-5,10-methylenetetrahydrofolate + H2O + glycine ⇌ L-serine + (6S)-5,6,7,8-tetrahydrofolate  (intracellular)
   Genes: glyA [MJ_1597]

3. 10-Formyltetrahydrofolate:5'-phosphoribosylglycinamide formyltransferase, EC 2.1.2.2
   H(+) + N(2)-formyl-N(1)-(5-phospho-D-ribosyl)glycinamide(2-) + (6S)-5,6,7,8-tetrahydrofolate ⇌ 10-formyltetrahydrofolate(2-) + N(1)-(5-phospho-D-ribosyl)glycinamide(1-)  (intracellular)
   Genes: purT [MJ_1486]

4. 10-Formyltetrahydrofolate:5'-phosphoribosyl-5-amino-4-imidazolecarboxamide formyltransferase, EC 2.1.2.3
   10-formyltetrahydrofolate(2-) + 5-amino-1-(5-phospho-D-ribosyl)imidazole-4-carboxamide(2-) ⇌ 5-formamido-1-(5-phospho-D-ribosyl)imidazole-4-carboxamide(2-) + (6S)-5,6,7,8-tetrahydrofolate  (intracellular)
   Genes: MJ_RS00705 [MJ_0136] or purT [MJ_1486]

5. R04326, EC 2.1.2.2
   H2O + N(1)-(5-phospho-D-ribosyl)glycinamide(1-) + (6R)-5,10-methenyltetrahydrofolate ⇌ 2 H(+) + N(2)-formyl-N(1)-(5-phospho-D-ribosyl)glycinamide(2-) + (6S)-5,6,7,8-tetrahydrofolate  (intracellular)
   Genes: purT [MJ_1486]

6. 5-Methyltetrahydrofolate:L-homocysteine S-methyltransferase, EC 2.1.1.13, 2.1.1.14
   L-methionine zwitterion + (6S)-5,6,7,8-tetrahydrofolate ⇌ homocysteine zwitterion + 5-methyltetrahydrofolate(2-)  (intracellular)
   Genes: MJ_RS07875 [MJ_1473]

7. 5,10-Methylenetetrahydrofolate:D-alanine 2-hydroxymethyltransferase, EC 2.1.2.7
   D-alanine zwitterion + (6R)-5,10-methylenetetrahydrofolate + H2O ⇌ 2-methylserine zwitterion + (6S)-5,6,7,8-tetrahydrofolate  (intracellular)
   Genes: glyA [MJ_1597]

8. S-aminomethyldihydrolipoylprotein:(6S)-tetrahydrofolate aminomethyltransferase (ammonia-forming), EC 2.1.2.10
   NH4(+) + dihydrolipoylprotein + (6R)-5,10-methylenetetrahydrofolate ⇌ (6S)-5,6,7,8-tetrahydrofolate + S(8)-aminomethyldihydrolipoylprotein  (intracellular)
   Genes: glyA [MJ_1597]

9. Formate:tetrahydrofolate ligase (ADP-forming), EC 3.5.4.9, 6.3.4.3
   ATP + formate + (6S)-5,6,7,8-tetrahydrofolate ⇌ 10-formyltetrahydrofolate(2-) + ADP + phosphate  (intracellular)
   Genes: purT [MJ_1486]